A KEGG organism pathway
Organism: Microbulbifer sp. GL-2 (Prokaryotes > Bacteria > other Gammaproteobacteria > Microbulbifer)
Projected from a reference pathway through KEGG orthologs, so not all of it need apply to this organism.

Reaction sequence 1:
(1) Sulfate => Adenylyl sulfate. ATP + Sulfate <=> Diphosphate + Adenylyl sulfate (R00529, EC 2.7.7.4). Catalysed by sulfate adenylyltransferase: sat (GL2_23750).
(2) Adenylyl sulfate => 3'-Phosphoadenylyl sulfate. ATP + Adenylyl sulfate <=> ADP + 3'-Phosphoadenylyl sulfate (R00509, EC 2.7.1.25). Catalysed by adenylylsulfate kinase: cysC (GL2_39780).
(3) 3'-Phosphoadenylyl sulfate => Sulfite. Thioredoxin + 3'-Phosphoadenylyl sulfate <=> Thioredoxin disulfide + Sulfite + Adenosine 3',5'-bisphosphate (R02021, EC 1.8.4.8). Catalysed by phosphoadenosine phosphosulfate reductase: GL2_13650.
(4) Sulfite => Hydrogen sulfide. Hydrogen sulfide + 3 NADP+ + 3 H2O <=> Sulfite + 3 NADPH + 3 H+ (R00858, EC 1.8.1.2). Catalysed by sulfite reductase (NADPH) hemoprotein beta-component: cysI (GL2_32550).

Further reactions:
Hydrogen sulfide => L-Cysteine. O-Acetyl-L-serine + Hydrogen sulfide <=> L-Cysteine + Acetate (R00897, EC 2.5.1.47). Catalysed by cysteine synthase: cysK (GL2_16240).

The pathway described above: Sulfur cycle - Microbulbifer sp. GL-2
KEGG pathway micz01320
Class: Pathway map

Modules complete in this genome:
Cysteine biosynthesis, serine => cysteine (M00021)
